Biosynthesis of secondary metabolites - Mycolicibacterium vaccae (part 3 of 3)
KEGG pathway mvq01110
Organism: Mycolicibacterium vaccae (Prokaryotes > Bacteria > Actinomycetota > Mycolicibacterium)
Derived from the reference map by orthology, which does not show that the pathway is active here.

[Further reactions]
- sn-Glycerol 3-phosphate <=> 1-Acyl-sn-glycerol 3-phosphate. sn-Glycerol 3-phosphate + Acyl-CoA <=> 1-Acyl-sn-glycerol 3-phosphate + CoA (R00851, EC 2.3.1.15). Catalysed by glycerol-3-phosphate O-acyltransferase: MYVA_3871.
- D-Ribulose 5-phosphate <=> D-Xylulose 5-phosphate (R01529, EC 5.1.3.1). Catalysed by ribulose-phosphate 3-epimerase: MYVA_2590.
- 2-Polyprenyl-6-methoxy-1,4-benzoquinone <=> 2-Polyprenyl-3-methyl-6-methoxy-1,4-benzoquinone. 2-Polyprenyl-6-methoxy-1,4-benzoquinone + S-Adenosyl-L-methionine <=> 2-Polyprenyl-3-methyl-6-methoxy-1,4-benzoquinone + S-Adenosyl-L-homocysteine (R08774). Catalysed by demethylmenaquinone methyltransferase / 2-methoxy-6-polyprenyl-1,4-benzoquinol methylase: ubiE.
- D-Fructose 6-phosphate <=> D-Fructose 1,6-bisphosphate. ATP + D-Fructose 6-phosphate <=> ADP + D-Fructose 1,6-bisphosphate (R00756, EC 2.7.1.11). Catalysed by ATP-dependent phosphofructokinase / diphosphate-dependent phosphofructokinase: MYVA_2002.
- D-Fructose 1,6-bisphosphate <=> Glycerone phosphate + D-Glyceraldehyde 3-phosphate (R01068, EC 4.1.2.13). Catalysed by fructose-bisphosphate aldolase, class I: MYVA_2767; fructose-bisphosphate aldolase, class II: fbaA (MYVA_0507).
- D-Glyceraldehyde 3-phosphate <=> Glycerone phosphate (R01015, EC 5.3.1.1). Catalysed by triosephosphate isomerase (TIM): tpiA (MYVA_2610).
- D-Glyceraldehyde 3-phosphate <=> 3-Phospho-D-glyceroyl phosphate. D-Glyceraldehyde 3-phosphate + Orthophosphate + NAD+ <=> 3-Phospho-D-glyceroyl phosphate + NADH + H+ (R01061, EC 1.2.1.12). Catalysed by glyceraldehyde 3-phosphate dehydrogenase (phosphorylating): gap (MYVA_2608).
- D-Glyceraldehyde 3-phosphate + D-Fructose 6-phosphate <=> D-Erythrose 4-phosphate + D-Xylulose 5-phosphate. D-Fructose 6-phosphate + D-Glyceraldehyde 3-phosphate <=> D-Erythrose 4-phosphate + D-Xylulose 5-phosphate (R01067, EC 2.2.1.1). Catalysed by transketolase: MYVA_0338, MYVA_0339, MYVA_2620.
- D-Glyceraldehyde 3-phosphate + Sedoheptulose 7-phosphate <=> D-Xylulose 5-phosphate + D-Ribose 5-phosphate. Sedoheptulose 7-phosphate + D-Glyceraldehyde 3-phosphate <=> D-Ribose 5-phosphate + D-Xylulose 5-phosphate (R01641, EC 2.2.1.1). Catalysed by transketolase: MYVA_0338, MYVA_0339, MYVA_2620.
- D-Ribose 5-phosphate <=> 5-Phospho-alpha-D-ribose 1-diphosphate. ATP + D-Ribose 5-phosphate <=> AMP + 5-Phospho-alpha-D-ribose 1-diphosphate (R01049, EC 2.7.6.1). Catalysed by ribose-phosphate pyrophosphokinase: MYVA_4610.
- D-Ribose 5-phosphate <=> D-Ribulose 5-phosphate (R01056, EC 5.3.1.6). Catalysed by ribose 5-phosphate isomerase B: MYVA_3226, rpiB (MYVA_3852).
- D-Glyceraldehyde 3-phosphate + Sedoheptulose 7-phosphate <=> D-Erythrose 4-phosphate + D-Fructose 6-phosphate. Sedoheptulose 7-phosphate + D-Glyceraldehyde 3-phosphate <=> D-Erythrose 4-phosphate + D-Fructose 6-phosphate (R08575, EC 2.2.1.2). Catalysed by transaldolase: MYVA_2619.
- D-Fructose 6-phosphate <=> D-Fructose 1,6-bisphosphate. D-Fructose 1,6-bisphosphate + H2O <=> D-Fructose 6-phosphate + Orthophosphate (R00762, EC 3.1.3.11). Catalysed by fructose-1,6-bisphosphatase II: glpX (MYVA_4476).
- D-Fructose 6-phosphate <=> D-Fructose 1,6-bisphosphate. Diphosphate + D-Fructose 6-phosphate <=> Orthophosphate + D-Fructose 1,6-bisphosphate (R00764, EC 2.7.1.90). Catalysed by ATP-dependent phosphofructokinase / diphosphate-dependent phosphofructokinase: MYVA_2002.
- 2-Oxoadipate <=> Glutaryl-CoA. 2-Oxoadipate + CoA + NAD+ <=> Glutaryl-CoA + CO2 + NADH + H+ (R01933, EC 1.2.1.-). Catalysed by dihydrolipoyl dehydrogenase: MYVA_0630.
- Glutaryl-CoA <=> Crotonoyl-CoA. Glutaryl-CoA + Electron-transferring flavoprotein <=> Crotonoyl-CoA + Reduced electron-transferring flavoprotein + CO2 (R02488, EC 1.3.8.6). Catalysed by glutaryl-CoA dehydrogenase: MYVA_1691, gcdH (MYVA_2368), MYVA_4499.
- Indole <=> L-Tryptophan. L-Serine + Indole <=> L-Tryptophan + H2O (R00674, EC 4.2.1.20). Catalysed by tryptophan synthase alpha chain: trpA; tryptophan synthase beta chain: trpB; tryptophan synthase beta chain: MYVA_3209.
- Urea <=> Urea-1-carboxylate. ATP + Urea + HCO3- <=> ADP + Orthophosphate + Urea-1-carboxylate (R00774, EC 6.3.4.6). Catalysed by urea/guanidine carboxylase: MYVA_0191.
- Urea-1-carboxylate <=> CO2. Urea-1-carboxylate + H2O <=> 2 CO2 + 2 Ammonia (R00005, EC 3.5.1.54). Catalysed by allophanate hydrolase: atzF (MYVA_0190).
- L-Arginine <=> L-Citrulline. L-Arginine + H2O <=> L-Citrulline + Ammonia (R00552, EC 3.5.3.6). Catalysed by arginine deiminase: MYVA_4633.
- Agmatine <=> Putrescine. Agmatine + H2O <=> Putrescine + Urea (R01157, EC 3.5.3.11). Catalysed by agmatinase: MYVA_3046.
- Propanoyl-CoA <=> (S)-Methylmalonyl-CoA. ATP + Propanoyl-CoA + HCO3- <=> ADP + Orthophosphate + (S)-Methylmalonyl-CoA (R01859, EC 6.4.1.3). Catalysed by acetyl-CoA/propionyl-CoA/long-chain acyl-CoA carboxylase, biotin carboxylase, biotin carboxyl carrier protein: MYVA_1421; acetyl-CoA/propionyl-CoA carboxylase carboxyl transferase subunit: MYVA_3580; propionyl-CoA/long-chain acyl-CoA carboxylase carboxyl transferase subunit: MYVA_1436; acyl-CoA carboxylase epsilon subunit: MYVA_1435.
- Prephenate <=> 3-(4-Hydroxyphenyl)pyruvate. Prephenate + NAD+ <=> 3-(4-Hydroxyphenyl)pyruvate + CO2 + NADH + H+ (R01728, EC 1.3.1.12). Catalysed by prephenate dehydrogenase: MYVA_5515.
- Isocitrate <=> Oxalosuccinate. Isocitrate + NADP+ <=> Oxalosuccinate + NADPH + H+ (R01899, EC 1.1.1.42). Catalysed by isocitrate dehydrogenase: MYVA_2876.
- Oxalosuccinate <=> 2-Oxoglutarate. Oxalosuccinate <=> 2-Oxoglutarate + CO2 (R00268, EC 1.1.1.42). Catalysed by isocitrate dehydrogenase: MYVA_2876.
- (S)-Malate <=> Oxaloacetate. (S)-Malate + Quinone <=> Oxaloacetate + Hydroquinone (R00361, EC 1.1.5.4). Catalysed by malate dehydrogenase (quinone): MYVA_2208.
- (S)-Malate <=> Fumarate. (S)-Malate <=> Fumarate + H2O (R01082, EC 4.2.1.2). Catalysed by fumarate hydratase, class II: fumC (MYVA_4477).
- D-Glucose 1-phosphate <=> alpha-D-Glucose 6-phosphate (R00959, EC 5.4.2.2). Catalysed by phosphoglucomutase: pgm (MYVA_1830).
- alpha-D-Glucose 6-phosphate <=> beta-D-Glucose 6-phosphate (R02739, EC 5.3.1.9). Catalysed by glucose-6-phosphate isomerase: pgi (MYVA_4712).
- beta-D-Glucose 6-phosphate <=> D-Glucono-1,5-lactone 6-phosphate. beta-D-Glucose 6-phosphate + NADP+ <=> D-Glucono-1,5-lactone 6-phosphate + NADPH + H+ (R02736, EC 1.1.1.363, 1.1.1.49). Catalysed by glucose-6-phosphate 1-dehydrogenase: zwf2 (MYVA_2618).
- D-Glucono-1,5-lactone 6-phosphate <=> 6-Phospho-D-gluconate. D-Glucono-1,5-lactone 6-phosphate + H2O <=> 6-Phospho-D-gluconate (R02035, EC 3.1.1.31). Catalysed by 6-phosphogluconolactonase: MYVA_2616.
- 6-Phospho-D-gluconate <=> D-Ribulose 5-phosphate. 6-Phospho-D-gluconate + NADP+ <=> D-Ribulose 5-phosphate + CO2 + NADPH + H+ (R01528, EC 1.1.1.44). Catalysed by 6-phosphogluconate dehydrogenase: MYVA_0003, MYVA_2986.
- 6-Phospho-D-gluconate <=> D-Ribulose 5-phosphate. 6-Phospho-D-gluconate + NAD+ <=> D-Ribulose 5-phosphate + CO2 + NADH + H+ (R10221, EC 1.1.1.343). Catalysed by 6-phosphogluconate dehydrogenase: MYVA_0003, MYVA_2986.
- beta-D-Glucose 6-phosphate <=> D-Glucono-1,5-lactone 6-phosphate. beta-D-Glucose 6-phosphate + NAD+ <=> D-Glucono-1,5-lactone 6-phosphate + NADH + H+ (R10907, EC 1.1.1.363). Catalysed by glucose-6-phosphate 1-dehydrogenase: zwf2.
- alpha-D-Glucose 6-phosphate <=> beta-D-Fructose 6-phosphate (R02740, EC 5.3.1.9). Catalysed by glucose-6-phosphate isomerase: pgi.
- alpha-D-Glucose 6-phosphate <=> D-Fructose 6-phosphate (R13199, EC 5.3.1.9). Catalysed by glucose-6-phosphate isomerase: pgi.
- D-Glucose 1-phosphate <=> D-Glucose 6-phosphate (R08639, EC 5.4.2.2). Catalysed by phosphoglucomutase: pgm.
- D-Glucose 6-phosphate <=> D-Glucose. ATP + D-Glucose <=> ADP + D-Glucose 6-phosphate (R00299, EC 2.7.1.2). Catalysed by glucokinase: MYVA_1063.
- D-Gluconic acid <=> 6-Phospho-D-gluconate. ATP + D-Gluconic acid <=> ADP + 6-Phospho-D-gluconate (R01737, EC 2.7.1.12). Catalysed by gluconokinase: aroK2 (MYVA_5858).
- D-Glucose 6-phosphate <=> D-Fructose 6-phosphate (R00771, EC 5.3.1.9). Catalysed by glucose-6-phosphate isomerase: pgi.
- D-Glucose 6-phosphate <=> 1D-myo-Inositol 3-phosphate (R07324, EC 5.5.1.4). Catalysed by myo-inositol-1-phosphate synthase: ino1 (MYVA_5968).
- 1D-myo-Inositol 3-phosphate <=> myo-Inositol. 1D-myo-Inositol 3-phosphate + H2O <=> myo-Inositol + Orthophosphate (R01187, EC 3.1.3.25). Catalysed by myo-inositol-1(or 4)-monophosphatase: suhB (MYVA_2338), impA (MYVA_2701).
- myo-Inositol <=> 2,4,6/3,5-Pentahydroxycyclohexanone. myo-Inositol + NAD+ <=> 2,4,6/3,5-Pentahydroxycyclohexanone + NADH + H+ (R01183, EC 1.1.1.18). Catalysed by myo-inositol 2-dehydrogenase / D-chiro-inositol 1-dehydrogenase: MYVA_0359, MYVA_3810, MYVA_3826.
- Starch <=> D-Glucose 1-phosphate. Starch + Orthophosphate <=> Amylose + D-Glucose 1-phosphate (R02111, EC 2.4.1.1). Catalysed by glycogen phosphorylase: MYVA_1006, MYVA_4115; 4-alpha-glucanotransferase: malQ1 (MYVA_2904), malQ2 (MYVA_5785).
- Starch <=> Maltose + Dextrin. Starch <=> Dextrin + Maltose (R02112, EC 3.2.1.133). Catalysed by cyclomaltodextrinase / maltogenic alpha-amylase / neopullulanase: MYVA_3017.
- Maltodextrin <=> Maltose. Maltodextrin + H2O <=> Maltose (R11262, EC 3.2.1.133). Catalysed by cyclomaltodextrinase / maltogenic alpha-amylase / neopullulanase: MYVA_3017.
- alpha,alpha-Trehalose <=> D-Glucose. alpha,alpha-Trehalose + H2O <=> 2 D-Glucose (R00010, EC 3.2.1.28). Catalysed by alpha,alpha-trehalase: MYVA_3688.
- L-Homoserine <=> O-Succinyl-L-homoserine. Succinyl-CoA + L-Homoserine <=> CoA + O-Succinyl-L-homoserine (R01777, EC 2.3.1.46). Catalysed by homoserine O-acetyltransferase/O-succinyltransferase: MYVA_0043, metX (MYVA_1305), MYVA_5849.
- O-Succinyl-L-homoserine <=> Succinate + L-Cystathionine. O-Succinyl-L-homoserine + L-Cysteine <=> L-Cystathionine + Succinate (R03260, EC 2.5.1.48). Catalysed by cystathionine gamma-synthase: MYVA_4498.
- Succinate <=> Succinyl-CoA. ATP + Succinate + CoA <=> ADP + Orthophosphate + Succinyl-CoA (R00405, EC 6.2.1.5). Catalysed by succinyl-CoA synthetase alpha subunit: sucD (MYVA_4700); succinyl-CoA synthetase beta subunit: sucC (MYVA_4701).
- Succinate <=> Fumarate. Quinone + Succinate <=> Hydroquinone + Fumarate (R02164, EC 1.3.5.1). Catalysed by succinate dehydrogenase flavoprotein subunit: sdhA1 (MYVA_0285), sdhA2 (MYVA_1344), sdhA3 (MYVA_2734); succinate dehydrogenase iron-sulfur subunit: MYVA_0284, sdhB1 (MYVA_1343), sdhB2 (MYVA_2735); succinate dehydrogenase cytochrome b subunit: MYVA_1346, sdhC (MYVA_2733); succinate dehydrogenase membrane anchor subunit: MYVA_1345.
- L-Threonine <=> Glycine. L-Threonine <=> Glycine + Acetaldehyde (R00751, EC 4.1.2.48). Catalysed by threonine aldolase: ltaE (MYVA_0986).
- L-Threonine <=> 2-Oxobutanoate. L-Threonine <=> 2-Oxobutanoate + Ammonia (R00996, EC 4.3.1.19). Catalysed by threonine dehydratase: MYVA_2676, tdcB.
- gamma-Carotene <=> Chlorobactene. gamma-Carotene + 2 Acceptor <=> Chlorobactene + 2 Reduced acceptor (R07541, EC 1.3.99.39). Catalysed by carotenoid phi-ring synthase / carotenoid chi-ring synthase: MYVA_1335.
- beta-Citronellol <=> (R)-(+)-Citronellal. beta-Citronellol + NAD+ <=> (R)-(+)-Citronellal + NADH + H+ (R10125, EC 1.1.1.-). Catalysed by citronellol/citronellal dehydrogenase: MYVA_1517, MYVA_4054, MYVA_4065.
- Penicillin <=> Penicilloic acid. Penicillin + H2O <=> Penicilloic acid (R06363, EC 3.5.2.6). Catalysed by beta-lactamase class A: MYVA_2244.
- Fe-coproporphyrin III <=> Coproporphyrin III. Fe-coproporphyrin III + 2 H+ <=> Coproporphyrin III + Fe2+ (R11329, EC 4.99.1.9). Catalysed by protoporphyrin/coproporphyrin ferrochelatase: hemH.
- Aminofructose 6-phosphate <=> Iminoerythrose 4-phosphate. Aminofructose 6-phosphate + D-Ribose 5-phosphate <=> Iminoerythrose 4-phosphate + Sedoheptulose 7-phosphate (R06590, EC 2.2.1.1). Catalysed by transketolase: MYVA_0338, MYVA_0339, MYVA_2620.
- Cadaverine <=> 5-Aminopentanal. Cadaverine + H2O + Oxygen <=> 5-Aminopentanal + Ammonia + Hydrogen peroxide (R06740, EC 1.4.3.21). Catalysed by primary-amine oxidase: tynA1, tynA2.
- AMP <=> ADP. ATP + AMP <=> 2 ADP (R00127, EC 2.7.4.3). Catalysed by adenylate kinase: adk (MYVA_1156).
- IMP <=> 1-(5'-Phosphoribosyl)-5-formamido-4-imidazolecarboxamide. IMP + H2O <=> 1-(5'-Phosphoribosyl)-5-formamido-4-imidazolecarboxamide (R01127, EC 3.5.4.10). Catalysed by phosphoribosylaminoimidazolecarboxamide formyltransferase / IMP cyclohydrolase: purH (MYVA_4688).
- IMP <=> Xanthosine 5'-phosphate. IMP + NAD+ + H2O <=> Xanthosine 5'-phosphate + NADH + H+ (R01130, EC 1.1.1.205). Catalysed by IMP dehydrogenase: guaB (MYVA_1263), MYVA_1264.
- Xanthosine 5'-phosphate <=> Xanthine. Xanthosine 5'-phosphate + Diphosphate <=> Xanthine + 5-Phospho-alpha-D-ribose 1-diphosphate (R02142, EC 2.4.2.8). Catalysed by hypoxanthine phosphoribosyltransferase: MYVA_5268.
- Xanthosine 5'-phosphate <=> Xanthosine. Xanthosine 5'-phosphate + H2O <=> Xanthosine + Orthophosphate (R02719, EC 3.1.3.5). Catalysed by 5'-nucleotidase: MYVA_2096; 5'/3'-nucleotidase: surE (MYVA_5889).
- Xanthosine <=> Xanthine. Xanthosine + H2O <=> Xanthine + D-Ribose (R02143, EC 3.2.2.1). Catalysed by purine nucleosidase: MYVA_1278.
- L-Asparagine <=> L-Aspartate. L-Asparagine + H2O <=> L-Aspartate + Ammonia (R00485, EC 3.5.1.1). Catalysed by L-asparaginase: MYVA_2668.
- Sulfate <=> Adenylyl sulfate. ATP + Sulfate <=> Diphosphate + Adenylyl sulfate (R00529, EC 2.7.7.4). Catalysed by bifunctional enzyme CysN/CysC: cysNC (MYVA_4194); sulfate adenylyltransferase subunit 2: cysD (MYVA_4195).
- L-Asparagine <=> L-Aspartate. ATP + L-Aspartate + L-Glutamine + H2O <=> AMP + Diphosphate + L-Asparagine + L-Glutamate (R00578, EC 6.3.5.4). Catalysed by asparagine synthase (glutamine-hydrolysing): asnB1 (MYVA_2192), asnB2 (MYVA_3511).
- (S)-Lactate <=> Pyruvate. (S)-Lactate + NAD+ <=> Pyruvate + NADH + H+ (R00703, EC 1.1.1.27). Catalysed by L-lactate dehydrogenase: MYVA_0415.
- Ethanol <=> Acetaldehyde. Ethanol + NADP+ <=> Acetaldehyde + NADPH + H+ (R00746, EC 1.1.1.2). Catalysed by alcohol dehydrogenase (NADP+): MYVA_1968.
- Ethanol <=> Acetaldehyde. Ethanol + NAD+ <=> Acetaldehyde + NADH + H+ (R00754, EC 1.1.1.1). Catalysed by alcohol dehydrogenase: MYVA_0506; S-(hydroxymethyl)glutathione dehydrogenase / alcohol dehydrogenase: MYVA_5046; alcohol dehydrogenase, propanol-preferring: adhX (MYVA_1218), adhA (MYVA_3003), adh2 (MYVA_5929).
- 5-Phosphoribosylamine <=> 5-Phospho-alpha-D-ribose 1-diphosphate. 5-Phosphoribosylamine + Diphosphate + L-Glutamate <=> L-Glutamine + 5-Phospho-alpha-D-ribose 1-diphosphate + H2O (R01072, EC 2.4.2.14). Catalysed by amidophosphoribosyltransferase: purF (MYVA_5005).
- L-Leucine <=> 4-Methyl-2-oxopentanoate. L-Leucine + 2-Oxoglutarate <=> 4-Methyl-2-oxopentanoate + L-Glutamate (R01090, EC 2.6.1.42). Catalysed by branched-chain amino acid aminotransferase: MYVA_3521.
- Butanoyl-CoA <=> Crotonoyl-CoA. Butanoyl-CoA + FAD <=> FADH2 + Crotonoyl-CoA (R01175, EC 1.3.3.6, 1.3.8.7). Catalysed by acyl-CoA oxidase: MYVA_3631; acyl-CoA dehydrogenase: MYVA_0111, fadE2 (MYVA_0933), MYVA_1652, MYVA_1729, MYVA_1742, fadE25_2 (MYVA_2460), MYVA_3722, MYVA_3750, MYVA_4002, MYVA_4007, MYVA_4012, MYVA_4666, MYVA_4995, MYVA_5645.
- alpha-D-Glucose <=> beta-D-Glucose (R01602, EC 5.1.3.3). Catalysed by aldose 1-epimerase: MYVA_0482, MYVA_2121.
- beta-D-Glucose <=> beta-D-Glucose 6-phosphate. ATP + beta-D-Glucose <=> ADP + beta-D-Glucose 6-phosphate (R01600, EC 2.7.1.2). Catalysed by glucokinase: MYVA_1063.
- beta-D-Glucose <=> beta-D-Glucose 6-phosphate. Polyphosphate + beta-D-Glucose <=> Polyphosphate + beta-D-Glucose 6-phosphate (R02187, EC 2.7.1.63). Catalysed by polyphosphate glucokinase: MYVA_2337.
- Apo-[acyl-carrier protein] <=> Acyl-carrier protein. CoA + Apo-[acyl-carrier protein] <=> Adenosine 3',5'-bisphosphate + Acyl-carrier protein (R01625, EC 2.7.8.7). Catalysed by holo-[acyl-carrier protein] synthase: acpS (MYVA_3918); enterobactin synthetase component D / holo-[acyl-carrier protein] synthase: MYVA_2235.
- alpha-D-Glucose <=> alpha-D-Glucose 6-phosphate. ATP + alpha-D-Glucose <=> ADP + alpha-D-Glucose 6-phosphate (R01786, EC 2.7.1.2). Catalysed by glucokinase: MYVA_1063.
- (S)-3-Hydroxybutanoyl-CoA <=> Acetoacetyl-CoA. (S)-3-Hydroxybutanoyl-CoA + NAD+ <=> Acetoacetyl-CoA + NADH + H+ (R01975, EC 1.1.1.35). Catalysed by 3-hydroxyacyl-CoA dehydrogenase / enoyl-CoA hydratase / 3-hydroxybutyryl-CoA epimerase: MYVA_4894, MYVA_4984.
- alpha-D-Glucose <=> alpha-D-Glucose 6-phosphate. Polyphosphate + alpha-D-Glucose <=> Polyphosphate + alpha-D-Glucose 6-phosphate (R02189, EC 2.7.1.63). Catalysed by polyphosphate glucokinase: MYVA_2337.
- N-Acetylornithine <=> N-Acetyl-L-glutamate 5-semialdehyde. N-Acetylornithine + 2-Oxoglutarate <=> N-Acetyl-L-glutamate 5-semialdehyde + L-Glutamate (R02283, EC 2.6.1.11). Catalysed by acetylornithine/N-succinyldiaminopimelate aminotransferase: argD (MYVA_2793).
- Prunasin <=> Mandelonitrile. Prunasin + H2O <=> Mandelonitrile + D-Glucose (R02558, EC 3.2.1.21). Catalysed by beta-glucosidase: MYVA_5828.
- Long-chain alcohol <=> Wax ester. Long-chain acyl-CoA + Long-chain alcohol <=> CoA + Wax ester (R13459, EC 2.3.1.75). Catalysed by wax synthase / diacylglycerol O-acyltransferase: MYVA_0239, MYVA_0841, MYVA_1504, MYVA_2172, MYVA_3547, MYVA_3873, MYVA_4027, MYVA_5473, MYVA_5693.
- (R,R)-Butane-2,3-diol <=> (R)-Acetoin. (R,R)-Butane-2,3-diol + NAD+ <=> (R)-Acetoin + NADH + H+ (R02946, EC 1.1.1.4). Catalysed by meso-butanediol dehydrogenase / (S,S)-butanediol dehydrogenase / diacetyl reductase: MYVA_0620.
- Prunasin <=> Amygdalin. Prunasin + D-Glucose <=> Amygdalin + H2O (R02985, EC 3.2.1.21). Catalysed by beta-glucosidase: MYVA_5828.
- (S)-3-Hydroxybutanoyl-CoA <=> Crotonoyl-CoA. (S)-3-Hydroxybutanoyl-CoA <=> Crotonoyl-CoA + H2O (R03026, EC 4.2.1.17). Catalysed by enoyl-CoA hydratase: echA17 (MYVA_1977), echA12 (MYVA_2638), MYVA_3881, MYVA_4511; 3-hydroxyacyl-CoA dehydrogenase / enoyl-CoA hydratase / 3-hydroxybutyryl-CoA epimerase: MYVA_4894, MYVA_4984.
- (S)-2-Methylbutanoyl-CoA <=> 2-Methylbut-2-enoyl-CoA. (S)-2-Methylbutanoyl-CoA + Acceptor <=> 2-Methylbut-2-enoyl-CoA + Reduced acceptor (R03172, EC 1.3.8.5, 1.3.8.7). Catalysed by acyl-CoA dehydrogenase: MYVA_0111, fadE2, MYVA_1652, MYVA_1729, MYVA_1742, fadE25_2, MYVA_3722, MYVA_3750, MYVA_4002, MYVA_4007, MYVA_4012, MYVA_4666, MYVA_4995, MYVA_5645; short-chain 2-methylacyl-CoA dehydrogenase: MYVA_3888.
- Links (S)-2-Methylbutanoyl-CoA and CoA. (S)-2-Methylbutanoyl-CoA + Enzyme N6-(dihydrolipoyl)lysine <=> CoA + [Dihydrolipoyllysine-residue (2-methylpropanoyl)transferase] S-(2-methylbutanoyl)dihydrolipoyllysine (R03174, EC 2.3.1.168). Catalysed by 2-oxoisovalerate dehydrogenase E2 component (dihydrolipoyl transacylase): MYVA_3882.
- (S,S)-Butane-2,3-diol <=> (S)-Acetoin. (S,S)-Butane-2,3-diol + NAD+ <=> (S)-Acetoin + NADH + H+ (R03707, EC 1.1.1.76). Catalysed by meso-butanediol dehydrogenase / (S,S)-butanediol dehydrogenase / diacetyl reductase: MYVA_0620; meso-butanediol dehydrogenase / (S,S)-butanediol dehydrogenase / diacetyl reductase: MYVA_3599.
- 5-Phosphoribosylamine <=> 5'-Phosphoribosylglycinamide. ATP + 5-Phosphoribosylamine + Glycine <=> ADP + Orthophosphate + 5'-Phosphoribosylglycinamide (R04144, EC 6.3.4.13). Catalysed by phosphoribosylamine---glycine ligase: MYVA_5032.
- 5'-Phosphoribosylglycinamide <=> 5'-Phosphoribosyl-N-formylglycinamide. 10-Formyltetrahydrofolate + 5'-Phosphoribosylglycinamide <=> Tetrahydrofolate + 5'-Phosphoribosyl-N-formylglycinamide (R04325, EC 2.1.2.2). Catalysed by phosphoribosylglycinamide formyltransferase 1: purN (MYVA_4689).
- 5'-Phosphoribosyl-N-formylglycinamide <=> 2-(Formamido)-N1-(5'-phosphoribosyl)acetamidine. ATP + 5'-Phosphoribosyl-N-formylglycinamide + L-Glutamine + H2O <=> ADP + Orthophosphate + 2-(Formamido)-N1-(5'-phosphoribosyl)acetamidine + L-Glutamate (R04463, EC 6.3.5.3). Catalysed by phosphoribosylformylglycinamidine synthase subunit PurS: purS (MYVA_5015); phosphoribosylformylglycinamidine synthase subunit PurQ / glutaminase: MYVA_5014; phosphoribosylformylglycinamidine synthase subunit PurL: MYVA_5009.
- 2-(Formamido)-N1-(5'-phosphoribosyl)acetamidine <=> Aminoimidazole ribotide. ATP + 2-(Formamido)-N1-(5'-phosphoribosyl)acetamidine <=> ADP + Orthophosphate + Aminoimidazole ribotide (R04208, EC 6.3.3.1). Catalysed by phosphoribosylformylglycinamidine cyclo-ligase: MYVA_5003.
- Aminoimidazole ribotide <=> 5-Carboxyamino-1-(5-phospho-D-ribosyl)imidazole. ATP + Aminoimidazole ribotide + HCO3- <=> ADP + Orthophosphate + 5-Carboxyamino-1-(5-phospho-D-ribosyl)imidazole (R07404, EC 6.3.4.18). Catalysed by 5-(carboxyamino)imidazole ribonucleotide synthase: MYVA_1460.
- 5-Carboxyamino-1-(5-phospho-D-ribosyl)imidazole <=> 1-(5-Phospho-D-ribosyl)-5-amino-4-imidazolecarboxylate (R07405, EC 5.4.99.18). Catalysed by 5-(carboxyamino)imidazole ribonucleotide mutase: MYVA_1461.
- 1-(5-Phospho-D-ribosyl)-5-amino-4-imidazolecarboxylate <=> 1-(5'-Phosphoribosyl)-5-amino-4-(N-succinocarboxamide)-imidazole. ATP + 1-(5-Phospho-D-ribosyl)-5-amino-4-imidazolecarboxylate + L-Aspartate <=> ADP + Orthophosphate + 1-(5'-Phosphoribosyl)-5-amino-4-(N-succinocarboxamide)-imidazole (R04591, EC 6.3.2.6). Catalysed by phosphoribosylaminoimidazole-succinocarboxamide synthase: purC (MYVA_5023).
- 1-(5'-Phosphoribosyl)-5-amino-4-(N-succinocarboxamide)-imidazole <=> 1-(5'-Phosphoribosyl)-5-amino-4-imidazolecarboxamide. 1-(5'-Phosphoribosyl)-5-amino-4-(N-succinocarboxamide)-imidazole <=> Fumarate + 1-(5'-Phosphoribosyl)-5-amino-4-imidazolecarboxamide (R04559, EC 4.3.2.2). Catalysed by adenylosuccinate lyase: purB (MYVA_5027).
- 1-(5'-Phosphoribosyl)-5-amino-4-imidazolecarboxamide <=> 1-(5'-Phosphoribosyl)-5-formamido-4-imidazolecarboxamide. 10-Formyltetrahydrofolate + 1-(5'-Phosphoribosyl)-5-amino-4-imidazolecarboxamide <=> Tetrahydrofolate + 1-(5'-Phosphoribosyl)-5-formamido-4-imidazolecarboxamide (R04560, EC 2.1.2.3). Catalysed by phosphoribosylaminoimidazolecarboxamide formyltransferase / IMP cyclohydrolase: purH.
- 5'-Phosphoribosylglycinamide <=> 5'-Phosphoribosyl-N-formylglycinamide. Formate + ATP + 5'-Phosphoribosylglycinamide <=> ADP + Orthophosphate + 5'-Phosphoribosyl-N-formylglycinamide (R06974, EC 6.3.1.21). Catalysed by phosphoribosylglycinamide formyltransferase 2: MYVA_0522, purT (MYVA_4506).
- (2S,3S)-3-Hydroxy-2-methylbutanoyl-CoA <=> 2-Methylacetoacetyl-CoA. (2S,3S)-3-Hydroxy-2-methylbutanoyl-CoA + NAD+ <=> 2-Methylacetoacetyl-CoA + NADH + H+ (R04203, EC 1.1.1.35). Catalysed by 3-hydroxyacyl-CoA dehydrogenase / enoyl-CoA hydratase / 3-hydroxybutyryl-CoA epimerase: MYVA_4894, MYVA_4984.
- (2S,3S)-3-Hydroxy-2-methylbutanoyl-CoA <=> 2-Methylbut-2-enoyl-CoA. (2S,3S)-3-Hydroxy-2-methylbutanoyl-CoA <=> 2-Methylbut-2-enoyl-CoA + H2O (R04204, EC 4.2.1.17). Catalysed by enoyl-CoA hydratase: echA17, echA12, MYVA_3881, MYVA_4511; 3-hydroxyacyl-CoA dehydrogenase / enoyl-CoA hydratase / 3-hydroxybutyryl-CoA epimerase: MYVA_4894, MYVA_4984.
- 2-Octaprenyl-6-methoxy-1,4-benzoquinone <=> 2-Octaprenyl-3-methyl-6-methoxy-1,4-benzoquinone. 2-Octaprenyl-6-methoxy-1,4-benzoquinone + S-Adenosyl-L-methionine <=> 2-Octaprenyl-3-methyl-6-methoxy-1,4-benzoquinone + S-Adenosyl-L-homocysteine (R04990). Catalysed by demethylmenaquinone methyltransferase / 2-methoxy-6-polyprenyl-1,4-benzoquinol methylase: ubiE.
- meso-2,3-Butanediol <=> (R)-Acetoin. meso-2,3-Butanediol + NAD+ <=> (R)-Acetoin + NADH + H+ (R10505, EC 1.1.1.-). Catalysed by meso-butanediol dehydrogenase / (S,S)-butanediol dehydrogenase / diacetyl reductase: MYVA_0620; meso-butanediol dehydrogenase / (S,S)-butanediol dehydrogenase / diacetyl reductase: MYVA_3599.
- Very-long-chain acyl-CoA <=> Very-long-chain alpha-carboxyacyl-CoA. ATP + Very-long-chain acyl-CoA + HCO3- <=> ADP + Orthophosphate + Very-long-chain alpha-carboxyacyl-CoA (R13256, EC 6.4.1.-). Catalysed by acetyl-CoA/propionyl-CoA/long-chain acyl-CoA carboxylase, biotin carboxylase, biotin carboxyl carrier protein: MYVA_1421; long-chain acyl-CoA carboxylase carboxyl transferase subunit: MYVA_5565; propionyl-CoA/long-chain acyl-CoA carboxylase carboxyl transferase subunit: MYVA_1436; acyl-CoA carboxylase epsilon subunit: MYVA_1435.
- Bilirubin <=> Biliverdin. Bilirubin + Oxidised coenzyme F420-(gamma-Glu)n <=> Biliverdin + Reduced coenzyme F420-(gamma-Glu)n (R12481, EC 1.3.98.-). Catalysed by F420H(2)-dependent biliverdin reductase: MYVA_3347.
- Links Long-chain (3R)-3-hydroxyacyl-[acyl-carrier protein] and Long-chain trans-2-enoyl-[acyl-carrier protein]. Long-chain (3R)-3-hydroxyacyl-[acyl-carrier protein] <=> Long-chain trans-2-enoyl-[acyl-carrier protein] + H2O (R13260, EC 4.2.1.-). Catalysed by meromycolic acid (3R)-3-hydroxyacyl-[acyl-carrier protein] dehydratase HadA: MYVA_1039; meromycolic acid (3R)-3-hydroxyacyl-[acyl-carrier protein] dehydratase HadB: MYVA_1040; meromycolic acid (3R)-3-hydroxyacyl-[acyl-carrier protein] dehydratase HadAB: MYVA_5786.
- Links Very-long-chain (3R)-3-hydroxyacyl-[acyl-carrier protein] and Very-long-chain 3-oxoacyl-[acyl-carrier protein]. Very-long-chain (3R)-3-hydroxyacyl-[acyl-carrier protein] + NADP+ <=> Very-long-chain 3-oxoacyl-[acyl-carrier protein] + NADPH + H+ (R13263, EC 1.1.1.-). Catalysed by meromycolic acid 3-oxoacyl-[acyl-carrier protein] reductase: fabG.
- Links Very-long-chain (3R)-3-hydroxyacyl-[acyl-carrier protein] and Very-long-chain trans-2-enoyl-[acyl-carrier protein]. Very-long-chain (3R)-3-hydroxyacyl-[acyl-carrier protein] <=> Very-long-chain trans-2-enoyl-[acyl-carrier protein] + H2O (R13264, EC 4.2.1.-). Catalysed by meromycolic acid (3R)-3-hydroxyacyl-[acyl-carrier protein] dehydratase HadA: MYVA_1039; meromycolic acid (3R)-3-hydroxyacyl-[acyl-carrier protein] dehydratase HadB: MYVA_1040; meromycolic acid (3R)-3-hydroxyacyl-[acyl-carrier protein] dehydratase HadAB: MYVA_5786.
- Links Very-long-chain acyl-[acyl-carrier protein] and Very-long-chain trans-2-enoyl-[acyl-carrier protein]. Very-long-chain acyl-[acyl-carrier protein] + NAD+ <=> Very-long-chain trans-2-enoyl-[acyl-carrier protein] + NADH + H+ (R13265, EC 1.3.1.118). Catalysed by meromycolic acid enoyl-[acyl-carrier protein] reductase: MYVA_2652.
- Meromycolic acid <=> Meromycoloyl-[acp Pks13]. ATP + Meromycolic acid + Acyl-carrier protein <=> AMP + Diphosphate + Meromycoloyl-[acp Pks13] (R13274, EC 6.2.1.-). Catalysed by fatty acyl-AMP ligase FadD32: MYVA_5567.
- Trehalose mycolic-beta-ketoester <=> Trehalose monomycolate. Trehalose monomycolate + NADP+ <=> Trehalose mycolic-beta-ketoester + NADPH + H+ (R13276). Catalysed by mycolic acid reductase: MYVA_3897.
- Trehalose monomycolate <=> Trehalose dimycolate + alpha,alpha-Trehalose. 2 Trehalose monomycolate <=> alpha,alpha-Trehalose + Trehalose dimycolate (R13277, EC 2.3.1.122). Catalysed by diacylglycerol O-acyltransferase / trehalose O-mycolyltransferase / mycolyltransferase Ag85: MYVA_1004, MYVA_1739, MYVA_3013, MYVA_3124, MYVA_5571.
- Trehalose dimycolate <=> Mycolic acid. Trehalose dimycolate + H2O <=> Mycolic acid + Trehalose monomycolate (R13279). Catalysed by trehalose dimycolate hydrolase: MYVA_1203.
- UDP-glucose <=> D-Glucose 1-phosphate. UTP + D-Glucose 1-phosphate <=> Diphosphate + UDP-glucose (R00289, EC 2.7.7.9). Catalysed by UTP--glucose-1-phosphate uridylyltransferase: MYVA_4651.
- UDP-glucose <=> Amylose. UDP-glucose + Amylose <=> UDP + Amylose (R00292, EC 2.4.1.11). Catalysed by glycogen synthase: MYVA_1984.
- D-Fructose <=> D-Fructose 6-phosphate. ATP + D-Fructose <=> ADP + D-Fructose 6-phosphate (R00760, EC 2.7.1.4). Catalysed by fructokinase: MYVA_4736.
- Sucrose <=> D-Fructose. Sucrose + H2O <=> D-Fructose + D-Glucose (R00801, EC 3.2.1.20). Catalysed by alpha-glucosidase: aglA1 (MYVA_2438).
- UDP-glucose <=> alpha,alpha'-Trehalose 6-phosphate. UDP-glucose + alpha-D-Glucose 6-phosphate <=> UDP + alpha,alpha'-Trehalose 6-phosphate (R02737, EC 2.4.1.15). Catalysed by trehalose 6-phosphate synthase: MYVA_5075.
- alpha,alpha'-Trehalose 6-phosphate <=> alpha,alpha-Trehalose. alpha,alpha'-Trehalose 6-phosphate + H2O <=> alpha,alpha-Trehalose + Orthophosphate (R02778, EC 3.1.3.12). Catalysed by trehalose 6-phosphate phosphatase: otsB (MYVA_5224).
- (S)-3-Methyl-2-oxopentanoic acid + Enzyme N6-(lipoyl)lysine <=> [Dihydrolipoyllysine-residue (2-methylpropanoyl)transferase] S-(2-methylbutanoyl)dihydrolipoyllysine + CO2 (R04225, EC 1.2.4.4). Catalysed by 2-oxoisovalerate dehydrogenase E1 component subunit alpha: MYVA_3884; 2-oxoisovalerate dehydrogenase E1 component subunit beta: MYVA_3883; 2-oxoisovalerate dehydrogenase E1 component: MYVA_2369.
- Prephytoene diphosphate <=> all-trans-Phytoene + Diphosphate (R07270, EC 2.5.1.32). Catalysed by 15-cis-phytoene synthase: MYVA_1334.
- Enzyme N6-(dihydrolipoyl)lysine + NAD+ <=> Enzyme N6-(lipoyl)lysine + NADH + H+ (R07618, EC 1.8.1.4). Catalysed by dihydrolipoyl dehydrogenase: MYVA_0630.
- Long-chain acyl-[acyl-carrier protein] + NAD+ <=> Long-chain trans-2-enoyl-[acyl-carrier protein] + NADH + H+ (R13261, EC 1.3.1.118). Catalysed by meromycolic acid enoyl-[acyl-carrier protein] reductase: MYVA_2652.

[Other genes on the map]
- MYVA_5566: polyketide synthase [K12437]

[Modules complete in this genome]
- Valine/isoleucine biosynthesis, pyruvate => valine / 2-oxobutanoate => isoleucine (M00019)
- Shikimate pathway, phosphoenolpyruvate + erythrose-4P => chorismate (M00022)
- C10-C20 isoprenoid biosynthesis, bacteria (M00364)
- C10-C20 isoprenoid biosynthesis, archaea (M00365)
- Histidine biosynthesis, PRPP => histidine (M00026)
- Glyoxylate cycle (M00012)
- Threonine biosynthesis, aspartate => homoserine => threonine (M00018)
- C5 isoprenoid biosynthesis, non-mevalonate pathway (M00096)
- Lycopene biosynthesis, geranylgeranyl-PP => lycopene (M00097)
- Leucine biosynthesis, 2-oxoisovalerate => 2-oxoisocaproate (M00432)
- Siroheme biosynthesis, glutamyl-tRNA => siroheme (M00846)
- dTDP-L-Rha biosynthesis, Glc-1P => dTDP-L-Rha (M00793)
- Ergothioneine biosynthesis, bacteria, histidine => ergothioneine (M01062)
- Ornithine-ammonia cycle (M00978)
